One subsystem of bin_151 (hariszaf/microbetag), a genome-scale metabolic model of an organism or community that the file does not name: 12 reactions and 9 genes.
The model file names no subsystems; reactions are grouped by the subsystem or pathway that their identifiers have in BiGG, VMH, KEGG or MetaCyc, so a group may be only a fragment of its pathway.

reaction | equation | compartment | EC | gene rule | PMID
4-Hydroxy-L-threonine synthase | H2O + O-Phospho-4-hydroxy-L-threonine → 4-Hydroxy-L-threonine + Phosphate | cytosol | - | bin_151_peg_190 | -
Dephospho-CoA kinase | ATP + Dephospho-CoA → ADP + Coenzyme A + H+ | cytosol | - | bin_151_peg_1575 | -
FMN adenylyltransferase | ATP + FMN C17H19N4O9P + H+ → Flavin adenine dinucleotide oxidized + Diphosphate | cytosol | - | - | -
Hydroxymethylpyrimidine kinase (ATP) | 4-Amino-5-hydroxymethyl-2-methylpyrimidine + ATP → 4-Amino-2-methyl-5-phosphomethylpyrimidine + ADP + H+ | cytosol | - | - | -
Nicotinamide ribonucleotide phosphohydrolase | H2O + NMN → Phosphate + N Ribosylnicotinamide | cytosol | - | bin_151_peg_997 | -
Nucleotide phosphatase | Nicotinate D-ribonucleoside + Phosphate ⇌ Nicotinate + Alpha-D-Ribose 1-phosphate + H+ | cytosol | - | - | -
Staphyloferrin A Mediated Iron Acquisition | Fe2+ + Staphyloferrin A ⇌ Iron bound extracellular staphyloferrin A | extracellular space | - | bin_151_peg_801 | -
Staphyloferrin B Mediated Iron Acquisition | Fe2+ + Staphyloferrin B ⇌ Iron bound extracellular staphyloferrin B | extracellular space | - | bin_151_peg_801 | -
Hydrogen peroxide reductase (thioredoxin) | Hydrogen peroxide + Reduced thioredoxin → 2 H2O + Oxidized thioredoxin | cytosol | 1.11.1.15, 1.11.1.16 | bin_151_peg_105 or bin_151_peg_1829 or (bin_151_peg_105 and bin_151_peg_1829) | -
Glycine-cleavage complex | GcvH N6-(lipoyl)lysine + Glycine + H+ → CO2 + S-Aminomethyldihydrolipoylprotein (gcvH) | cytosol | - | bin_151_peg_1139 and bin_151_peg_2337 | -
Glycine cleavage complex | S-Aminomethyldihydrolipoylprotein (gcvH) + 5,6,7,8-Tetrahydrofolate → Dihydrolipolprotein (gcvH) + 5,10-Methylenetetrahydrofolate + Ammonium | cytosol | - | bin_151_peg_2337 | -
Glycine-cleavage complex | Dihydrolipolprotein (gcvH) + Nicotinamide adenine dinucleotide ⇌ GcvH N6-(lipoyl)lysine + H+ + Nicotinamide adenine dinucleotide - reduced | cytosol | - | bin_151_peg_2337 and bin_151_peg_461 | -

Genes: bin_151_peg_190, bin_151_peg_1575, bin_151_peg_1139, bin_151_peg_2337, bin_151_peg_461, bin_151_peg_997, bin_151_peg_801, bin_151_peg_105, bin_151_peg_1829

Subsystem: Cofactor and Prosthetic Group Metabolism